A KEGG organism pathway
Organism: Bordetella pertussis B1917 (Prokaryotes > Bacteria > Betaproteobacteria > Bordetella)
Derived from the reference map by orthology, which does not show that the pathway is active here.

[Reactions]
  D-Ornithine <=> 5-Amino-2-oxopentanoic acid. D-Ornithine + 2-Oxo acid <=> 5-Amino-2-oxopentanoic acid + D-Amino acid (R02459, EC 2.6.1.21). Catalysed by D-alanine transaminase: B1917_0108, B1917_3054.
  D-Arginine <=> 5-Guanidino-2-oxopentanoate. D-Arginine + 2-Oxo acid <=> 5-Guanidino-2-oxopentanoate + D-Amino acid (R02924, EC 2.6.1.21). Catalysed by D-alanine transaminase: B1917_0108, B1917_3054.
  L-Alanine <=> D-Alanine (R00401, EC 5.1.1.1). Catalysed by alanine racemase: dadX (B1917_2634), alr (B1917_2138).
  D-Alanine <=> Pyruvate. D-Alanine + 2-Oxoglutarate <=> Pyruvate + D-Glutamate (R01148, EC 2.6.1.21). Catalysed by D-alanine transaminase: B1917_0108, B1917_3054.
  D-Alanine => D-Alanyl-D-alanine. ATP + 2 D-Alanine <=> ADP + Orthophosphate + D-Alanyl-D-alanine (R01150, EC 6.3.2.4). Catalysed by D-alanine-D-alanine ligase: ddl (B1917_0813).
  D-Alanine <=> Pyruvate. D-Amino acid + Pyruvate <=> 2-Oxo acid + D-Alanine (R01344, EC 2.6.1.21). Catalysed by D-alanine transaminase: B1917_0108, B1917_3054.
  D-Alanine => O-D-Alanyl-poly(ribitol phosphate). ATP + D-Alanine + Poly(ribitol phosphate) <=> AMP + Diphosphate + O-D-Alanyl-poly(ribitol phosphate) (R02718, EC 6.1.1.13). Catalysed by D-alanine--poly(phosphoribitol) ligase subunit 1: dltA (B1917_0847); D-alanine--poly(phosphoribitol) ligase subunit 2: B1917_0843.
  L-Aspartate <=> D-Aspartate (R00491, EC 5.1.1.13). Catalysed by aspartate racemase: B1917_0055.
  D-Glutamate => UDP-N-acetylmuramoyl-L-alanyl-D-glutamate. ATP + UDP-N-acetylmuramoyl-L-alanine + D-Glutamate <=> ADP + Orthophosphate + UDP-N-acetylmuramoyl-L-alanyl-D-glutamate (R02783, EC 6.3.2.9). Catalysed by UDP-N-acetylmuramoylalanine--D-glutamate ligase: murD (B1917_0809).
  D-Phenylalanine => Phenylpyruvate. D-Phenylalanine + H2O + Quinone <=> Phenylpyruvate + Ammonia + Hydroquinone (R01374, EC 1.4.5.1). Catalysed by D-amino-acid dehydrogenase: B1917_0825, B1917_1637, dadA (B1917_2017).
  D-Phenylalanine <=> Phenylpyruvate. D-Phenylalanine + 2-Oxoglutarate <=> Phenylpyruvate + D-Glutamate (R01582, EC 2.6.1.21). Catalysed by D-alanine transaminase: B1917_0108, B1917_3054.
  D-Threonine <=> Acetaldehyde + Glycine. D-Threonine <=> Glycine + Acetaldehyde (R08195, EC 4.1.2.42). Catalysed by D-threonine aldolase: B1917_3586.
  LL-2,6-Diaminoheptanedioate <=> meso-2,6-Diaminoheptanedioate (R02735, EC 5.1.1.7). Catalysed by diaminopimelate epimerase: dapF (B1917_0758).
  meso-2,6-Diaminoheptanedioate => L-Lysine. meso-2,6-Diaminoheptanedioate <=> L-Lysine + CO2 (R00451, EC 4.1.1.20). Catalysed by diaminopimelate decarboxylase: lysA (B1917_3664).
  D-Lysine => 6-Amino-2-oxohexanoate. D-Lysine + 2-Oxo acid <=> 6-Amino-2-oxohexanoate + D-Amino acid (R02851, EC 2.6.1.21). Catalysed by D-alanine transaminase: B1917_0108, B1917_3054.

Name of this pathway: D-Amino acid metabolism - Bordetella pertussis B1917
KEGG pathway bpet00470
Class: Metabolism > Metabolism of other amino acids
